De Novo Triacylglycerol Biosynthesis TG(a-21:0/a-25:0/20:0) (SMP0146447)

Organism: Mus musculus
Category: Metabolite Pathway / Metabolic

Reactions among these elements
1. Dihydroxyacetone phosphate + NADH => Glycerol 3-phosphate + NAD; enzyme: Glycerol-3-phosphate dehydrogenase [NAD(+)], cytoplasmic (Gpd1)
2. Anteisoheneicosanoyl-CoA + Glycerol 3-phosphate => Coenzyme A + LysoPA(a-21:0/0:0); enzyme: Glycerol-3-phosphate acyltransferase (Gpam)
3. LysoPA(a-21:0/0:0) + Anteisopentacosanoyl-CoA => Coenzyme A + PA(a-21:0/a-25:0); enzyme: 1-Acyl-sn-glycerol-3-phosphate acyltransferase (Agpat2)
4. PA(a-21:0/a-25:0) + Water => DG(a-21:0/a-25:0/0:0) + Phosphate; enzyme: Phosphatidate phosphatase (Lpin1)
5. DG(a-21:0/a-25:0/0:0) + Eicosanoyl-CoA => TG(a-21:0/a-25:0/20:0) + Coenzyme A; enzyme: Diacylglycerol O-acyltransferase

Proteins
Glycerol-3-phosphate dehydrogenase [NAD(+)], cytoplasmic (Gpd1, P13707)

Metabolites
Anteisoheneicosanoyl-CoA; Anteisopentacosanoyl-CoA; Coenzyme A; DG(a-21:0/a-25:0/0:0); Dihydroxyacetone phosphate; Eicosanoyl-CoA; Glycerol 3-phosphate; Hydrogen Ion; LysoPA(a-21:0/0:0); NAD; NADH; PA(a-21:0/a-25:0); Phosphate; TG(a-21:0/a-25:0/20:0); Water

Summary
A triglyceride (TG, triacylglycerol, TAG, or triacylglyceride) is an ester derived from glycerol and three fatty acids. Triglycerides are the main constituents of body fat in humans and other animals, as well as vegetable fat. They are also present in the blood to enable the bidirectional transference of adipose fat and blood glucose from the liver, and are a major component of human skin oils. (Wikipedia) De novo biosynthesis of triglycerides is also known as the phosphatidic acid pathway, and it is mainly associated with the liver and adipose tissue. All membrane-localized enzymes are coloured dark green in the image. First, dihydroxyacetone phosphate (or glycerone phosphate) from glycolysis is used by the cytosolic enzyme glycerol-3-phosphate dehydrogenase [NAD(+)] to synthesize sn-glycerol 3-phosphate. Second, the mitochondrial outer membrane enzyme glycerol-3-phosphate acyltransferase esterifies an acyl-group to the sn-1 position of sn-glycerol 3-phosphate to form 1-acyl-sn-glycerol 3-phosphate (lysophosphatidic acid or LPA). The next three steps are localized to the endoplasmic reticulum membrane. The enzyme 1-acyl-sn-glycerol-3-phosphate acyltransferase converts LPA into phosphatidic acid (1,2-diacyl-sn-glycerol 3-phosphate) by esterifying an acyl-group to the sn-2 position of the glycerol backbone. Next, magnesium-dependent phosphatidate phosphatase catalyzes the conversion of phosphatidic acid into diacylglycerol. Last, the enzyme diacylglycerol O-acyltransferase synthesizes triacylglycerol from diacylglycerol and a fatty acyl-CoA.

References
PMID 3027100, PMID 3755721, PMID 3015943, PMID 1721057, PMID 16682971, PMID 16141072, PMID 9299423, PMID 14656967, PMID 15367102, PMID 11792863, PMID 11138012, PMID 9789033